Pathway: Methane metabolism - Chryseobacterium sp. D764
KEGG pathway chrd00680
Organism: Chryseobacterium sp. D764 (Prokaryotes > Bacteria > Bacteroidota > Chryseobacterium)
Genes are placed on KEGG's reference pathway by orthology. The organism may not use every step.
Only part of this genome's gene assignments is listed here.
Class: Metabolism > Energy metabolism

Methane is metabolized principally by methanotrophs and methanogens in the global carbon cycle. Methanotrophs consume methane as the only source of carbon, while methanogens produce methane as a metabolic byproduct. Methylotrophs, which are microorganisms that can obtain energy for growth by oxidizing one-carbon compounds, such as methanol and methane, are situated between methanotrophs and methanogens. Methanogens can obtain energy for growth by converting a limited number of substrates to methane under anaerobic conditions. Three types of methanogenic pathways are known: CO2 to methane, methanol to methane, and acetate to methane. Methanogens use 2-mercaptoethanesulfonate (CoM; coenzyme M) as the terminal methyl carrier in methanogenesis and have four enzymes for CoM biosynthesis. Coenzyme B-Coenzyme M heterodisulfide reductase (Hdr), requiring for the final reaction steps of methanogenic pathway, is divided into two types: cytoplasmic HdrABC in most methanogens and membrane-bound HdrED in Methanosarcina species. In methanotrophs and methyltrophs methane is oxidized to form formaldehyde, which is at the diverging point for further oxidation to CO2 for energy source and assimilation for biosynthesis. There are three pathways that convert formaldehyde to C2 or C3 compounds: serine pathway, ribulose monophosphate pathway, and xylulose monophosphate pathway. The first two pathways are found in prokaryotes and the third is found in yeast. As a special case of methylotrophs, various amines can be used as carbon sources in trimethylamine metabolism.

## Formaldehyde assimilation, xylulose monophosphate pathway (module M00344, partly present)
(1) Formaldehyde => Glycerone. Reaction R01440.
(2) Glycerone => Glycerone phosphate. Reaction R01011.
(3) Glycerone phosphate <=> D-Fructose 1,6-bisphosphate. D-Fructose 1,6-bisphosphate <=> Glycerone phosphate + D-Glyceraldehyde 3-phosphate (R01068, EC 4.1.2.13). Catalysed by fructose-bisphosphate aldolase, class II: fbaA (KYG33_15020).
(4) D-Fructose 1,6-bisphosphate => D-Fructose 6-phosphate. D-Fructose 1,6-bisphosphate + H2O <=> D-Fructose 6-phosphate + Orthophosphate (R00762, EC 3.1.3.11). Catalysed by fructose-1,6-bisphosphatase I: fbp (KYG33_08870).

## Further reactions
* 2-Phospho-D-glycerate <=> Phosphoenolpyruvate. 2-Phospho-D-glycerate <=> Phosphoenolpyruvate + H2O (R00658, EC 4.2.1.11). Catalysed by enolase 1/2/3: eno (KYG33_17140).
* Acetate <=> Acetyl-CoA. ATP + Acetate + CoA <=> AMP + Diphosphate + Acetyl-CoA (R00235, EC 6.2.1.1). Catalysed by acetyl-CoA synthetase: acs (KYG33_00370).
* D-Fructose 6-phosphate => D-Fructose 1,6-bisphosphate. ATP + D-Fructose 6-phosphate <=> ADP + D-Fructose 1,6-bisphosphate (R00756, EC 2.7.1.11). Catalysed by 6-phosphofructokinase 1: pfkA (KYG33_11245).
* 3-Phosphonooxypyruvate => O-Phospho-L-serine. O-Phospho-L-serine + 2-Oxoglutarate <=> 3-Phosphonooxypyruvate + L-Glutamate (R04173, EC 2.6.1.52). Catalysed by phosphoserine aminotransferase: serC (KYG33_01835).
* 2-Phospho-D-glycerate <=> 3-Phospho-D-glycerate (R01518, EC 5.4.2.12). Catalysed by 2,3-bisphosphoglycerate-independent phosphoglycerate mutase: gpmI (KYG33_02025).
